1034345.3 (emmamglass/ProbioticsAndWomensHealth): Glycolysis / Gluconeogenesis
Organism: Senegalimassilia anaerobia JC110
22 reactions and 31 genes.
The model file names no subsystems; reactions are grouped by the subsystem or pathway that their identifiers have in BiGG, VMH, KEGG or MetaCyc, so a group may be only a fragment of its pathway.
Identifiers like eyy:EGYY_13450 are KEGG genes, often of other species, which seem to stand in for this genome's matching genes.

reaction | equation | compartment | EC | gene rule | PMID
Acetyl-Coa Synthetase | ATP + CoA + Acetate => Acetyl-CoA + PPi + AMP + H+ | cytosol | 6.2.1.1 | eyy:EGYY_13450 or rch:RUM_09930 | -
pyruvate synthase | Pyruvate + CoA + 2 Oxidizedferredoxin <=> CO2 + Acetyl-CoA + H+ + 2 Reducedferredoxin | cytosol | 1.2.7.-, 1.2.7.1 | gpa:GPA_21630 or eyy:EGYY_13480 or cpor:BED41_01520 or eyy:EGYY_13490 or peo:AS203_09520 or gpa:GPA_10330 or eyy:EGYY_23120 or dbr:Deba_1953 or ruk:A4V00_00605 or ele:Elen_0417 | -
ATP:alpha-D-glucose 6-phosphotransferase | ALPHA-D-GLUCOSE + ATP <=> 6-O-phosphonato-alpha-D-glucopyranose + ADP + H+ | cytosol | 2.7.1.1, 2.7.1.2 | ele:Elen_2151 | -
RXN-6182 | 6-O-phosphonato-alpha-D-glucopyranose <=> 6-O-phosphonato-beta-D-fructofuranose | cytosol | 5.3.1.9 | eyy:EGYY_01600 | -
D-fructose 1,6-diphosphatase | 1,6-di-O-phosphonato-beta-D-fructofuranose + H2O <=> 6-O-phosphonato-beta-D-fructofuranose + Phosphate | cytosol | 3.1.3.11 | eyy:EGYY_16190 | -
6-phosphofructokinase | ATP + 6-O-phosphonato-beta-D-fructofuranose <=> ADP + H+ + 1,6-di-O-phosphonato-beta-D-fructofuranose | cytosol | 2.7.1.11 | ele:Elen_2735 | -
1,6-Diphosphofructose aldolase | 1,6-di-O-phosphonato-beta-D-fructofuranose <=> Glycerone-phosphate + Glyceraldehyde3-phosphate | cytosol | 4.1.2.13 | eyy:EGYY_28100 | -
Triosephosphate Isomerase | Glyceraldehyde3-phosphate <=> Glycerone-phosphate | cytosol | 5.3.1.1 | ele:Elen_1777 | -
3-phosphoglyceraldehyde dehydrogenase | NAD + Phosphate + Glyceraldehyde3-phosphate <=> NADH + 1,3-Bisphospho-D-glycerate + H+ | cytosol | 1.2.1.12, 1.2.1.59 | gpa:GPA_05070 | -
3-PGK | ATP + 3-Phosphoglycerate <=> ADP + 1,3-Bisphospho-D-glycerate | cytosol | 2.7.2.3 | dsd:GD606_04755 or ele:Elen_1778 | -
Aldose 1-epimerase | D-Glucose <=> beta-D-Glucose | cytosol | 5.1.3.3 | synp:Syn7502_02178 | -
Glucokinase | beta-D-Glucose + ATP <=> beta-D-Glucose 6-phosphate + ADP + H+ | cytosol | 2.7.1.1, 2.7.1.2 | ele:Elen_2151 | -
Glucose-6-Phosphate Isomerase | D-glucose-6-phosphate <=> beta-D-Glucose 6-phosphate | cytosol | 5.1.3.15, 5.3.1.9 | eyy:EGYY_01600 | -
Glucose-6-Phosphate Isomerase | beta-D-Glucose 6-phosphate <=> D-fructose-6-phosphate | cytosol | 5.3.1.9 | eyy:EGYY_01600 | -
(S)-Lactate:NAD+ oxidoreductase | L-Lactate + NAD <=> NADH + Pyruvate + H+ | cytosol | 1.1.1.27 | gpa:GPA_06890 | -
pyruvate dehydrogenase E1 component alpha subunit | Pyruvate + TPP + H+ => CO2 + 2-Hydroxyethyl-ThPP | cytosol | 1.2.4.1, 2.2.1.6, 4.1.1.1 | ele:Elen_1876 or ele:Elen_1877 | -
ATP:pyruvate 2-O-phosphotransferase | ADP + Phosphoenolpyruvate + H+ <=> ATP + Pyruvate | cytosol | 2.7.1.40 | ele:Elen_1115 | -
Itp:Oxaloacetate Carboxy-Lyase (Adding Itp; Phosphoenolpyruvate-Forming) | Oxaloacetate + ITP => CO2 + Phosphoenolpyruvate + IDP | cytosol | 4.1.1.32 | tbz:BK011_03200 | -
14-3-2-protein | 2-Phospho-D-glycerate <=> H2O + Phosphoenolpyruvate | cytosol | 4.2.1.11 | eyy:EGYY_26130 | -
Gtp:Oxaloacetate Carboxy-Lyase (Adding Gtp;Phosphoenolpyruvate-Forming) | Oxaloacetate + GTP <=> CO2 + GDP + Phosphoenolpyruvate | cytosol | 4.1.1.32 | tbz:BK011_03200 | -
2-Phospho-D-glycerate 2,3-phosphomutase | 3-Phosphoglycerate <=> 2-Phospho-D-glycerate | cytosol | 5.4.2.1, 5.4.2.11, 5.4.2.12 | eyy:EGYY_12930 | -
Phosphoglucomutase | Glucose-1-phosphate <=> D-glucose-6-phosphate | cytosol | 5.4.2.2, 5.4.2.5 | caer:CSV91_07455 or scou:SCORR_v1c07590 | -